Reactions with no subsystem in an organism or community that the file does not name (part 4 of 6)
Subsystem of Rhodanobacter (asaldivar93/cobra), a genome-scale metabolic model of an organism or community that the file does not name. It holds 1174 reactions and 2692 genes.

reaction | equation | compartment | EC | gene rule | PMID
_5412_RXN_Rher | PROTON cy + Precorrin 8 <=> Hydrogenobyrinate | cytosol | - | G-490 | -
_13154_RXN_Rher | Precorrin 6A + Nicotinamide adenine dinucleotide phosphate - reduced + PROTON cy <=> Precorrin 6B + Nicotinamide adenine dinucleotide phosphate | cytosol | - | G-488 | -
_R321_RXN_Rher | Precorrin 3 A + O2 + Nicotinamide adenine dinucleotide - reduced + PROTON cy <=> Precorrin 3B + H2O + Nicotinamide adenine dinucleotide | cytosol | - | G-510 or G-11340 | -
_RXN0_882_Rher | 2-C-methyl-D-erythritol 2,4-cyclodiphosphate + PROTON cy + 2 Reduced ferredoxin => 1-hydroxy-2-methyl-2-(E)-butenyl 4-diphosphate + 2 Oxidized ferredoxin + H2O | cytosol | - | AT5G60600 | -
_RXN_16632_Rher | 2E-11Z-icosa-2-11-dienoyl-ACPs + Nicotinamide adenine dinucleotide - reduced + PROTON cy <=> 11Z-icos-11-enoyl-ACPs + Nicotinamide adenine dinucleotide | cytosol | - | G-44014 | -
_RXN_16630_Rher | 11Z-3-oxo-icos-11-enoyl-ACPs + Nicotinamide adenine dinucleotide phosphate - reduced + PROTON cy <=> 3R-11Z-3-hydroxy-icos-11-enoyl-ACPs + Nicotinamide adenine dinucleotide phosphate | cytosol | - | G-44013 | -
_RXN_16631_Rher | 3R-11Z-3-hydroxy-icos-11-enoyl-ACPs <=> 2E-11Z-icosa-2-11-dienoyl-ACPs + H2O | cytosol | - | G-44009 | -
_RXN_16629_Rher | Octadecenoyl-[acp] + Malonyl-[acyl-carrier protein] + PROTON cy <=> 11Z-3-oxo-icos-11-enoyl-ACPs + Acyl carrier protein + CO2 | cytosol | - | G-44012 | -
_RXN_16625_Rher | 7Z-hexadec-7-enoyl-ACPs + Malonyl-[acyl-carrier protein] + PROTON cy <=> 9Z-3-oxo-octadec-9-enoyl-ACPs + Acyl carrier protein + CO2 | cytosol | - | G-44012 | -
_RXN_16626_Rher | 9Z-3-oxo-octadec-9-enoyl-ACPs + Nicotinamide adenine dinucleotide phosphate - reduced + PROTON cy <=> 3R-9Z-3-hydroxy-octadec-9-enoyl-ACPs + Nicotinamide adenine dinucleotide phosphate | cytosol | - | G-44013 | -
_RXN_16627_Rher | 3R-9Z-3-hydroxy-octadec-9-enoyl-ACPs <=> 2E-9Z-octadeca-2-9-dienoyl-ACPs + H2O | cytosol | - | G-44009 | -
_RXN_16628_Rher | 2E-9Z-octadeca-2-9-dienoyl-ACPs + Nicotinamide adenine dinucleotide - reduced + PROTON cy <=> Octadecenoyl-[acp] + Nicotinamide adenine dinucleotide | cytosol | - | G-44014 | -
_RXN_16621_Rher | 5Z-tetradec-5-enoyl-ACPs + Malonyl-[acyl-carrier protein] + PROTON cy <=> 7Z-3-oxo-hexadec-7-enoyl-ACPs + Acyl carrier protein + CO2 | cytosol | - | G-44012 | -
_RXN_16622_Rher | 7Z-3-oxo-hexadec-7-enoyl-ACPs + Nicotinamide adenine dinucleotide phosphate - reduced + PROTON cy <=> 3R-7Z-3-hydroxy-hexadec-7-enoyl-ACPs + Nicotinamide adenine dinucleotide phosphate | cytosol | - | G-44013 | -
_RXN_16623_Rher | 3R-7Z-3-hydroxy-hexadec-7-enoyl-ACPs <=> 2E-7Z-hexadeca-2-7-dienoyl-ACPs + H2O | cytosol | - | G-44009 | -
_RXN_16624_Rher | 2E-7Z-hexadeca-2-7-dienoyl-ACPs + Nicotinamide adenine dinucleotide - reduced + PROTON cy <=> 7Z-hexadec-7-enoyl-ACPs + Nicotinamide adenine dinucleotide | cytosol | - | G-44014 | -
_RXN_16615_Rher | 3Z-dodec-3-enoyl-ACPs + Malonyl-[acyl-carrier protein] + PROTON cy <=> 5Z-3-oxo-tetradec-5-enoyl-ACPs + Acyl carrier protein + CO2 | cytosol | - | G-44012 | -
_RXN_16616_Rher | 5Z-3-oxo-tetradec-5-enoyl-ACPs + Nicotinamide adenine dinucleotide phosphate - reduced + PROTON cy <=> 3R-5Z-3-hydroxy-tetradec-5-enoyl-ACPs + Nicotinamide adenine dinucleotide phosphate | cytosol | - | G-44013 | -
_RXN_16619_Rher | 3R-5Z-3-hydroxy-tetradec-5-enoyl-ACPs <=> 2E-5Z-tetradeca-2-5-dienoyl-ACPs + H2O | cytosol | - | G-44009 | -
_RXN_16620_Rher | 2E-5Z-tetradeca-2-5-dienoyl-ACPs + Nicotinamide adenine dinucleotide - reduced + PROTON cy <=> 5Z-tetradec-5-enoyl-ACPs + Nicotinamide adenine dinucleotide | cytosol | - | G-44014 | -
_RXN1G_4143_Rher | a trans-keto-C61-meroacyl-[acp] + ATP + H2O <=> CPD1G-408 + Diphosphate + Acyl carrier protein | cytosol | - | G185E-8097 | -
_RXN1G_4142_Rher | a cis-keto-C60-meroacyl-[acp] + ATP + H2O <=> CPD1G-360 + Diphosphate + Acyl carrier protein | cytosol | - | G185E-8097 | -
_RXN1G_4141_Rher | a trans-methoxy-C60-meroacyl-[acp] + ATP + H2O <=> CPD1G-252 + Diphosphate + Acyl carrier protein | cytosol | - | G185E-8097 | -
_RXN1G_4140_Rher | a cis-methoxy-C59-meroacyl-[acp] + ATP + H2O <=> CPD1G-204 + Diphosphate + Acyl carrier protein | cytosol | - | G185E-8097 | -
_RXN1G_3993_Rher | a C52-alpha-meroacyl-[acp] + ATP + H2O <=> CPD1G-124 + Diphosphate + Acyl carrier protein | cytosol | - | G185E-8097 | -
_RXN1G_582_Rher | a cis,cis-delta19-37-C56:2-[acp] + Malonyl-[acyl-carrier protein] + PROTON cy <=> a cis,cis-delta21,39-3-oxo-C58:2-[acp] + Acyl carrier protein + CO2 | cytosol | - | G185E-6462 | -
_RXN1G_374_Rher | a cis,cis-delta17,35-C54:2-[acp] + Malonyl-[acyl-carrier protein] + PROTON cy <=> a cis,cis-delta19,37-3-oxo-C56:2-[acp] + Acyl carrier protein + CO2 | cytosol | - | G185E-6462 | -
_RXN1G_1212_Rher | a cis,cis-delta13,31-C50:2-[acp] + Malonyl-[acyl-carrier protein] + PROTON cy <=> a cis,cis-delta15,33-3-oxo-C52:2-[acp] + Acyl carrier protein + CO2 | cytosol | - | G185E-6462 | -
_RXN1G_1015_Rher | a cis,cis-delta11,29-C48:2-[acp] + Malonyl-[acyl-carrier protein] + PROTON cy <=> a cis,cis-delta13,31-3-oxo-C50:2-[acp] + Acyl carrier protein + CO2 | cytosol | - | G185E-6462 | -
_RXN1G_818_Rher | a cis,cis-delta9,27-C46:2-[acp] + Malonyl-[acyl-carrier protein] + PROTON cy <=> a cis,cis-delta11,29-3-oxo-C48:2-[acp] + Acyl carrier protein + CO2 | cytosol | - | G185E-6462 | -
_RXN1G_557_Rher | a cis,cis-delta7,25-C44:2-[acp] + Malonyl-[acyl-carrier protein] + PROTON cy <=> a cis,cis-delta9,27-3-oxo-C46:2-[acp] + Acyl carrier protein + CO2 | cytosol | - | G185E-6462 | -
_RXN1G_334_Rher | a cis,cis-delta5,23-C42:2-[acp] + Malonyl-[acyl-carrier protein] + PROTON cy <=> a cis,cis-delta7,25-3-oxo-C44:2-[acp] + Acyl carrier protein + CO2 | cytosol | - | G185E-6462 | -
_RXN1G_79_Rher | a cis,cis-delta3,21-C40:2-[acp] + Malonyl-[acyl-carrier protein] + PROTON cy <=> a cis,cis-delta5,23-3-oxo-C42:2-[acp] + Acyl carrier protein + CO2 | cytosol | - | G185E-6462 | -
_RXN1G_883_Rher | a cis,cis-delta17,29-C48:2-[acp] + Malonyl-[acyl-carrier protein] + PROTON cy <=> a cis,cis-delta19,31-3-oxo-C50:2-[acp] + Acyl carrier protein + CO2 | cytosol | - | G185E-6462 | -
_RXN1G_660_Rher | a cis,cis-delta15,27-C46:2-[acp] + Malonyl-[acyl-carrier protein] + PROTON cy <=> a cis,cis-delta17,29-3-oxo-C48:2-[acp] + Acyl carrier protein + CO2 | cytosol | - | G185E-6462 | -
_RXN1G_424_Rher | a cis,cis-delta13,25-C44:2-[acp] + Malonyl-[acyl-carrier protein] + PROTON cy <=> a cis,cis-delta15,27-3-oxo-C46:2-[acp] + Acyl carrier protein + CO2 | cytosol | - | G185E-6462 | -
_RXN1G_32_Rher | a cis,cis-delta11,23-C42:2-[acp] + Malonyl-[acyl-carrier protein] + PROTON cy <=> a cis,cis-delta13,25-3-oxo-C44:2-[acp] + Acyl carrier protein + CO2 | cytosol | - | G185E-6462 | -
_RXN1G_580_Rher | a cis,cis-delta9,21-C40:2-[acp] + Malonyl-[acyl-carrier protein] + PROTON cy <=> a cis,cis-delta11,23-3-oxo-C42:2-[acp] + Acyl carrier protein + CO2 | cytosol | - | G185E-6462 | -
_RXN1G_172_Rher | a cis,cis-delta7,19-C38:2-[acp] + Malonyl-[acyl-carrier protein] + PROTON cy <=> a cis,cis-delta9,21-3-oxo-C40:2-[acp] + Acyl carrier protein + CO2 | cytosol | - | G185E-6462 | -
_RXN1G_89_Rher | a cis,cis-delta5,17-C36:2-[acp] + Malonyl-[acyl-carrier protein] + PROTON cy <=> a cis,cis-delta7,19-3-oxo-C38:2-[acp] + Acyl carrier protein + CO2 | cytosol | - | G185E-6462 | -
_RXN1G_202_Rher | a cis,cis-delta3,15-C34:2-[acp] + Malonyl-[acyl-carrier protein] + PROTON cy <=> a cis,cis-delta5,17-3-oxo-C36:2-[acp] + Acyl carrier protein + CO2 | cytosol | - | G185E-6462 | -
_RXN1G_132_Rher | a cis-delta19-C38:1-[acp] + Malonyl-[acyl-carrier protein] + PROTON cy <=> a cis-delta21-3-oxo-C40:1-[acp] + Acyl carrier protein + CO2 | cytosol | - | G185E-6461 | -
_RXN1G_1003_Rher | a cis-delta17-C36:1-[acp] + Malonyl-[acyl-carrier protein] + PROTON cy <=> a cis-delta19-3-oxo-C38:1-[acp] + Acyl carrier protein + CO2 | cytosol | - | G185E-6461 | -
_RXN1G_840_Rher | a cis-delta15-C34:1-[acp] + Malonyl-[acyl-carrier protein] + PROTON cy <=> a cis-delta17-3-oxo-C36:1-[acp] + Acyl carrier protein + CO2 | cytosol | - | G185E-6461 | -
_RXN1G_324_Rher | a cis-delta13-C32:1-[acp] + Malonyl-[acyl-carrier protein] + PROTON cy <=> a cis-delta15-3-oxo-C34:1-[acp] + Acyl carrier protein + CO2 | cytosol | - | G185E-6461 | -
_RXN1G_236_Rher | a cis-delta11-C30:1-[acp] + Malonyl-[acyl-carrier protein] + PROTON cy <=> a cis-delta13-3-oxo-C32:1-[acp] + Acyl carrier protein + CO2 | cytosol | - | G185E-6461 | -
_RXN1G_138_Rher | a cis-delta9-C28:1-[acp] + Malonyl-[acyl-carrier protein] + PROTON cy <=> a cis-delta11-3-oxo-C30:1-[acp] + Acyl carrier protein + CO2 | cytosol | - | G185E-6461 | -
_RXN1G_218_Rher | a cis-delta7-C26:1-[acp] + Malonyl-[acyl-carrier protein] + PROTON cy <=> a cis-delta9-3-oxo-C28:1-[acp] + Acyl carrier protein + CO2 | cytosol | - | G185E-6461 | -
_RXN1G_306_Rher | a cis-delta5-C24:1-[acp] + Malonyl-[acyl-carrier protein] + PROTON cy <=> a cis-delta7-3-oxo-C26:1-[acp] + Acyl carrier protein + CO2 | cytosol | - | G185E-6461 | -
_RXN1G_536_Rher | Cerotoyl-ACPs + Coenzyme A <=> 3'-phosphoadenosine 5'-{3-[(3R)-3-hydroxy-2,2-dimethyl-4-oxo-4-{[3-({2-[(hexacosanoyl)sulfanyl]ethyl}amino)-3-oxopropyl]amino}butyl] dihydrogen diphosphate} + Acyl carrier protein | cytosol | - | G185E-6762 | -
_MALONYL_COA_ACP_TRANSACYL_RXN_Rher | Malonyl-CoA + Acyl carrier protein <=> Coenzyme A + Malonyl-[acyl-carrier protein] | cytosol | - | G-8321 or G185E-6458 or YOR221C or HS02028 or G-58735 or EG11317 | -
_RXN1G_94_Rher | a cis,cis-delta15,33-C52:2-[acp] + Malonyl-[acyl-carrier protein] + PROTON cy => a cis,cis-delta17,35-3-oxo-C54:2-[acp] + Acyl carrier protein + CO2 | cytosol | - | G185E-6462 | -
_RXN_9523_Rher | Hexanoyl-ACP (n-C6:0ACP) + Malonyl-[acyl-carrier protein] + PROTON cy <=> 3-Oxooctanoyl-[acyl-carrier protein] + CO2 + Acyl carrier protein | cytosol | - | AT5G46290 or G185E-6762 or EG10274 | -
_RXN_9524_Rher | 3-Oxooctanoyl-[acyl-carrier protein] + Nicotinamide adenine dinucleotide phosphate - reduced + PROTON cy <=> (R)-3-Hydroxyoctanoyl-[acyl-carrier protein] + Nicotinamide adenine dinucleotide phosphate | cytosol | - | AT1G24360 or G185E-6762 or HS03575 or HS07256 | -
_4_2_1_59_RXN_Rher | (R)-3-Hydroxyoctanoyl-[acyl-carrier protein] <=> Trans-Oct-2-enoyl-[acyl-carrier protein] + H2O | cytosol | - | G185E-6762 or G66-33210 or EG11284 | -
_RXN_9659_Rher | Trans-Oct-2-enoyl-[acyl-carrier protein] + Nicotinamide adenine dinucleotide - reduced + PROTON cy <=> Octanoyl-ACP (n-C8:0ACP) + Nicotinamide adenine dinucleotide | cytosol | - | G-10792 or G185E-6762 or EG11528 | -
_RXN_9531_Rher | Decanoyl-ACP (n-C10:0ACP) + Malonyl-[acyl-carrier protein] + PROTON cy <=> 3-Oxododecanoyl-[acyl-carrier protein] + CO2 + Acyl carrier protein | cytosol | - | AT5G46290 or G185E-6762 or EG10274 | -
_RXN_9532_Rher | 3-Oxododecanoyl-[acyl-carrier protein] + Nicotinamide adenine dinucleotide phosphate - reduced + PROTON cy <=> (R)-3-Hydroxydodecanoyl-[acyl-carrier protein] + Nicotinamide adenine dinucleotide phosphate | cytosol | - | AT1G24360 or G185E-6762 or HS03575 or HS07256 | -
_RXN_9533_Rher | (R)-3-Hydroxydodecanoyl-[acyl-carrier protein] <=> Trans-Dodec-2-enoyl-[acyl-carrier protein] + H2O | cytosol | - | G185E-6762 or G-44009 or G66-33210 or EG11284 | -
_RXN_16614_Rher | Trans-Dodec-2-enoyl-[acyl-carrier protein] <=> 3Z-dodec-3-enoyl-ACPs | cytosol | - | G-44009 | -
_RXN_9661_Rher | Trans-Dodec-2-enoyl-[acyl-carrier protein] + Nicotinamide adenine dinucleotide - reduced + PROTON cy <=> Dodecanoyl-ACP (n-C12:0ACP) + Nicotinamide adenine dinucleotide | cytosol | - | G-10792 or G185E-6762 or EG11528 | -
_RXN_9535_Rher | Dodecanoyl-ACP (n-C12:0ACP) + Malonyl-[acyl-carrier protein] + PROTON cy <=> 3-Oxotetradecanoyl-[acyl-carrier protein] + CO2 + Acyl carrier protein | cytosol | - | AT5G46290 or G185E-6762 or EG10274 | -
_RXN_9536_Rher | 3-Oxotetradecanoyl-[acyl-carrier protein] + Nicotinamide adenine dinucleotide phosphate - reduced + PROTON cy <=> (R)-3-Hydroxytetradecanoyl-[acyl-carrier protein] + Nicotinamide adenine dinucleotide phosphate | cytosol | - | AT1G24360 or G185E-6762 or HS03575 or HS07256 | -
_RXN_9537_Rher | (R)-3-Hydroxytetradecanoyl-[acyl-carrier protein] <=> Trans-Tetradec-2-enoyl-[acyl-carrier protein] + H2O | cytosol | - | G185E-6762 or G66-33210 or EG11284 | -
_RXN_9662_Rher | Trans-Tetradec-2-enoyl-[acyl-carrier protein] + Nicotinamide adenine dinucleotide - reduced + PROTON cy <=> Myristoyl-[acyl-carrier protein] + Nicotinamide adenine dinucleotide | cytosol | - | G-10792 or G185E-6762 or EG11528 | -
_RXN_9539_Rher | Myristoyl-[acyl-carrier protein] + Malonyl-[acyl-carrier protein] + PROTON cy <=> 3-Oxohexadecanoyl-[acyl-carrier protein] + CO2 + Acyl carrier protein | cytosol | - | AT5G46290 or G185E-6762 or EG10274 | -
_RXN_9540_Rher | 3-Oxohexadecanoyl-[acyl-carrier protein] + Nicotinamide adenine dinucleotide phosphate - reduced + PROTON cy <=> R-3-Hydroxypalmitoyl-ACPs + Nicotinamide adenine dinucleotide phosphate | cytosol | - | AT1G24360 or G185E-6762 | -
_4_2_1_61_RXN_Rher | R-3-Hydroxypalmitoyl-ACPs <=> H2O + Trans-Hexadec-2-enoyl-[acyl-carrier protein] | cytosol | - | G185E-6762 or EG11284 | -
_RXN_9663_Rher | Trans-Hexadec-2-enoyl-[acyl-carrier protein] + Nicotinamide adenine dinucleotide - reduced + PROTON cy <=> Palmitoyl-ACP (n-C16:0ACP) + Nicotinamide adenine dinucleotide | cytosol | - | G-10792 or G185E-6762 or EG11528 | -
_RXN_9549_Rher | Palmitoyl-ACP (n-C16:0ACP) + H2O <=> Hexadecanoate (n-C16:0) + Acyl carrier protein + PROTON cy | cytosol | - | - | -
_RXN_9516_Rher | Butyryl-ACP (n-C4:0ACP) + Malonyl-[acyl-carrier protein] + PROTON cy <=> 3-Oxohexanoyl-[acyl-carrier protein] + CO2 + Acyl carrier protein | cytosol | - | AT5G46290 or G185E-6762 or EG10274 | -
_RXN_9518_Rher | 3-Oxohexanoyl-[acyl-carrier protein] + Nicotinamide adenine dinucleotide phosphate - reduced + PROTON cy <=> (R)-3-Hydroxyhexanoyl-[acyl-carrier protein] + Nicotinamide adenine dinucleotide phosphate | cytosol | - | AT1G24360 or G185E-6762 or HS03575 or HS07256 | -
_RXN_9520_Rher | (R)-3-Hydroxyhexanoyl-[acyl-carrier protein] <=> Trans-Hex-2-enoyl-[acyl-carrier protein] + H2O | cytosol | - | G185E-6762 or G66-33210 or EG11284 | -
_RXN_9658_Rher | Trans-Hex-2-enoyl-[acyl-carrier protein] + Nicotinamide adenine dinucleotide - reduced + PROTON cy <=> Hexanoyl-ACP (n-C6:0ACP) + Nicotinamide adenine dinucleotide | cytosol | - | G-10792 or G185E-6762 or EG11528 | -
_RXN_9623_Rher | Hexadecanoate (n-C16:0) + Coenzyme A + ATP <=> Palmitoyl-CoA (n-C16:0CoA) + Diphosphate + AMP | cytosol | - | HS07766 or HS06695 | -
_ACYL_COA_DEHYDROGENASE_NADP__RXN_Rher | Palmitoyl-CoA (n-C16:0CoA) => Acyl-CoA | cytosol | - | - | -
_RXN0_2361_Rher | NQBRVZNDBBMBLJ-MQTLHLSBSA-K + (2S,6R)-2-azaniumyl-6-{[(4R)-4-{[(2S)-2-azaniumylpropanoyl]amino}-4-carboxylatobutanoyl]amino}heptanedioate + ATP <=> PROTON cy + UDP-N-acetylmuramoyl-L-alanyl-D-gamma-glutamyl-meso-2,6-diaminopimelate + ADP + Phosphate | cytosol | - | G-55109 or EG12440 | -
_NAG1P_URIDYLTRANS_RXN_Rher | UTP + 1-(N-acetyl-alpha-D-glucosamine) phosphate + PROTON cy <=> UDP-N-acetyl-D-glucosamine + Diphosphate | cytosol | - | YDL103C or G-10033 or G-14920 or AT2G35020 or G-58749 or EG11198 | -
_UDPGLCNACEPIM_RXN_Rher | UDP-N-acetyl-D-glucosamine <=> LFTYTUAZOPRMMI-ZYQOOJPVSA-L | cytosol | - | BSU35660 or G-44666 or G-44682 or EG11451 | -
_UDPMANNACADEHYDROG_RXN_Rher | 2 Nicotinamide adenine dinucleotide + LFTYTUAZOPRMMI-ZYQOOJPVSA-L + H2O <=> 2 Nicotinamide adenine dinucleotide - reduced + 3 PROTON cy + DZOGQXKQLXAPND-XHUKORKBSA-K | cytosol | - | EG11452 | -
_231157_RXN_Rher | Acetyl-CoA + D-Glucosamine 1-phosphate <=> 1-(N-acetyl-alpha-D-glucosamine) phosphate + Coenzyme A + PROTON cy | cytosol | - | G-58749 or EG11198 | -
_RXN0_4621_Rher | (2R)-2-{[(1R,2S,3R,4R,5R)-4-(acetylamino)-2-hydroxy-6,8-dioxabicyclo[3.2.1]oct-3-yl]oxy}propanoic acid + ATP + H2O <=> PROTON cy + N-acetylmuramate 6-phosphate + ADP | cytosol | - | G-55107 or G6880 | -
_RXN0_4641_Rher | N-acetylmuramate 6-phosphate + H2O => N-Acetyl-D-glucosamine 6-phosphate + D-Lactate | cytosol | - | G7263 | -
_NAG6PDEACET_RXN_Rher | N-Acetyl-D-glucosamine 6-phosphate + H2O => D-Glucosamine 6-phosphate + Acetate | cytosol | - | G-9982 or G-14699 or EG10632 | -
_RXN0_2042_Rher | Phenylacetyl-CoA + O2 + Nicotinamide adenine dinucleotide phosphate - reduced + PROTON cy <=> 2-(1,2-epoxy-1,2-dihydrophenyl)acetyl-CoA + Nicotinamide adenine dinucleotide phosphate + H2O | cytosol | - | G-12258 or G-12259 or G-12260 or G-12261 or G6710 or G6711 or G6709 or G6713 | -
_RXN0_6510_Rher | 2-(1,2-epoxy-1,2-dihydrophenyl)acetyl-CoA <=> 2-oxepin-2(3H)-ylideneacetyl-CoA | cytosol | - | G-12262 | -
_RXN0_2142_Rher | a (5Z)-3-oxo-dodec-5-enoyl-[acp] + Nicotinamide adenine dinucleotide phosphate - reduced + PROTON cy <=> a (3R)-hydroxy cis delta5-dodecenoyl-[acp] + Nicotinamide adenine dinucleotide phosphate | cytosol | - | EG11318 | -
_RXN0_2144_Rher | a (3R)-hydroxy cis delta5-dodecenoyl-[acp] <=> H2O + Trans-D3-cis-D5-dodecenoyl-ACPs | cytosol | - | EG11284 | -
_RXN0_2145_Rher | Trans-D3-cis-D5-dodecenoyl-ACPs + Nicotinamide adenine dinucleotide - reduced + PROTON cy <=> Nicotinamide adenine dinucleotide + Cis-dodec-5-enoyl-[acyl-carrier protein] (n-C12:1) | cytosol | - | EG11528 | -
_FERREDOXIN__NITRITE_REDUCTASE_RXN_Rher | Nitrite + 8 PROTON cy + 6 Reduced ferredoxin => Ammonia + 6 Oxidized ferredoxin + 2 H2O | cytosol | - | SYNPCC7942_1240 | -
_1772_RXN_Rher | Nitrate + 2 PROTON cy + 2 Reduced ferredoxin => Nitrite + 2 Oxidized ferredoxin + H2O | cytosol | - | G-10230 or G-10231 | -
_RXN_10062_Rher | Trans-D2-hexacos-2-enoyl-ACPs + Nicotinamide adenine dinucleotide - reduced + PROTON cy <=> Cerotoyl-ACPs + Nicotinamide adenine dinucleotide | cytosol | - | G185E-6762 | -
_RXN_10060_Rher | 3-oxo-cerotoyl-ACPs + Nicotinamide adenine dinucleotide phosphate - reduced + PROTON cy <=> R-3-hydroxycerotoyl-ACPs + Nicotinamide adenine dinucleotide phosphate | cytosol | - | G185E-6762 | -
_RXN_10061_Rher | R-3-hydroxycerotoyl-ACPs <=> Trans-D2-hexacos-2-enoyl-ACPs + H2O | cytosol | - | G185E-6762 | -
_RXN_10059_Rher | Lignoceroyl-ACPs + Malonyl-CoA + PROTON cy <=> 3-oxo-cerotoyl-ACPs + Coenzyme A + CO2 | cytosol | - | G185E-6762 | -
_RXN1G_4355_Rher | ATP + 3'-phosphoadenosine 5'-{3-[(3R)-3-hydroxy-2,2-dimethyl-4-oxo-4-{[3-({2-[(hexacosanoyl)sulfanyl]ethyl}amino)-3-oxopropyl]amino}butyl] dihydrogen diphosphate} + Bicarbonate <=> 2-carboxyhexacosanoyl-CoA + ADP + Phosphate + PROTON cy | cytosol | - | G185E-8095 or G185E-7554 | -
_RXN1G_296_Rher | CPD1G-360 + 2-carboxyhexacosanoyl-CoA + PKS13 <=> 3-oxo-C86-cis-keto-mycolate-pks13 + CO2 + Coenzyme A + AMP | cytosol | - | - | -
_RXN1G_295_Rher | CPD1G-252 + 2-carboxyhexacosanoyl-CoA + PKS13 <=> 3-oxo-C86-trans-methoxy-mycolate-pks13 + CO2 + Coenzyme A + AMP | cytosol | - | - | -
_RXN1G_297_Rher | CPD1G-408 + 2-carboxyhexacosanoyl-CoA + PKS13 <=> 3-oxo-C87-trans-keto-mycolate-pks13 + CO2 + Coenzyme A + AMP | cytosol | - | - | -
_RXN1G_98_Rher | CPD1G-204 + 2-carboxyhexacosanoyl-CoA + PKS13 <=> 3-oxo-C85-cis-methoxy-mycolate-pks13 + Coenzyme A + AMP + CO2 | cytosol | - | - | -
_RXN1G_181_Rher | CPD1G-124 + 2-carboxyhexacosanoyl-CoA + PKS13 <=> 3-oxo-C78-alpha-mycolate-pks13 + AMP + Coenzyme A + CO2 | cytosol | - | - | -
_RXN1G_679_Rher | a trans-delta2-cis,cis-delta21,39-C58:3-[acp] + Nicotinamide adenine dinucleotide - reduced + PROTON cy <=> a cis,cis-delta21,39-C58:2-[acp] + Nicotinamide adenine dinucleotide | cytosol | - | G185E-5668 | -
_RXN1G_617_Rher | a cis,cis-delta21,39-3-oxo-C58:2-[acp] + Nicotinamide adenine dinucleotide phosphate - reduced + PROTON cy <=> a cis,cis-delta-21,39-3-hydroxy-C58:2-[acyl-carrier-protein] + Nicotinamide adenine dinucleotide phosphate | cytosol | - | G185E-5667 | -
_RXN1G_648_Rher | a cis,cis-delta-21,39-3-hydroxy-C58:2-[acyl-carrier-protein] <=> a trans-delta2-cis,cis-delta21,39-C58:3-[acp] + H2O | cytosol | - | G185E-4779 or G185E-4778 | -
_RXN1G_471_Rher | a trans-delta2-cis,cis-delta19,37-C56:3-[acp] + Nicotinamide adenine dinucleotide - reduced + PROTON cy <=> a cis,cis-delta19-37-C56:2-[acp] + Nicotinamide adenine dinucleotide | cytosol | - | G185E-5668 | -
_RXN1G_409_Rher | a cis,cis-delta19,37-3-oxo-C56:2-[acp] + Nicotinamide adenine dinucleotide phosphate - reduced + PROTON cy <=> a cis,cis-delta 19,37-3-hydroxy-C56:2-[acyl-carrier-protein] + Nicotinamide adenine dinucleotide phosphate | cytosol | - | G185E-5667 | -
_RXN1G_440_Rher | a cis,cis-delta 19,37-3-hydroxy-C56:2-[acyl-carrier-protein] <=> a trans-delta2-cis,cis-delta19,37-C56:3-[acp] + H2O | cytosol | - | G185E-4779 or G185E-4778 | -
_RXN1G_276_Rher | a trans-delta2-cis,cis-delta17,35-C54:3-[acp] + Nicotinamide adenine dinucleotide - reduced + PROTON cy <=> a cis,cis-delta17,35-C54:2-[acp] + Nicotinamide adenine dinucleotide | cytosol | - | G185E-5668 | -
_RXN1G_184_Rher | a cis,cis-delta17,35-3-oxo-C54:2-[acp] + Nicotinamide adenine dinucleotide phosphate - reduced + PROTON cy <=> a cis,cis-delta 17,35-3-hydroxy-C54:2-[acyl-carrier-protein] + Nicotinamide adenine dinucleotide phosphate | cytosol | - | G185E-5667 | -
_RXN1G_220_Rher | a cis,cis-delta 17,35-3-hydroxy-C54:2-[acyl-carrier-protein] <=> a trans-delta2-cis,cis-delta17,35-C54:3-[acp] + H2O | cytosol | - | G185E-4779 or G185E-4778 | -
_RXN1G_1325_Rher | a trans-delta2-cis,cis-delta15,33-C52:3-[acp] + Nicotinamide adenine dinucleotide - reduced + PROTON cy <=> a cis,cis-delta15,33-C52:2-[acp] + Nicotinamide adenine dinucleotide | cytosol | - | G185E-5668 | -
_RXN1G_1247_Rher | a cis,cis-delta15,33-3-oxo-C52:2-[acp] + Nicotinamide adenine dinucleotide phosphate - reduced + PROTON cy <=> a cis,cis-delta 15,33-3-hydroxy-C52:2-[acyl-carrier-protein] + Nicotinamide adenine dinucleotide phosphate | cytosol | - | G185E-5667 | -
_RXN1G_1278_Rher | a cis,cis-delta 15,33-3-hydroxy-C52:2-[acyl-carrier-protein] <=> a trans-delta2-cis,cis-delta15,33-C52:3-[acp] + H2O | cytosol | - | G185E-4779 or G185E-4778 | -
_RXN1G_1117_Rher | a trans-delta2-cis,cis-delta13,31-C50:3-[acp] + Nicotinamide adenine dinucleotide - reduced + PROTON cy <=> a cis,cis-delta13,31-C50:2-[acp] + Nicotinamide adenine dinucleotide | cytosol | - | G185E-5668 | -
_RXN1G_1050_Rher | a cis,cis-delta13,31-3-oxo-C50:2-[acp] + Nicotinamide adenine dinucleotide phosphate - reduced + PROTON cy <=> a cis,cis-delta 13,31-3-hydroxy C50:2-[acyl-carrier-protein] + Nicotinamide adenine dinucleotide phosphate | cytosol | - | G185E-5667 | -
_RXN1G_1081_Rher | a cis,cis-delta 13,31-3-hydroxy C50:2-[acyl-carrier-protein] <=> a trans-delta2-cis,cis-delta13,31-C50:3-[acp] + H2O | cytosol | - | G185E-4779 or G185E-4778 | -
_RXN1G_915_Rher | a trans-delta2-cis,cis-delta11,29-C48:3-[acp] + Nicotinamide adenine dinucleotide - reduced + PROTON cy <=> a cis,cis-delta11,29-C48:2-[acp] + Nicotinamide adenine dinucleotide | cytosol | - | G185E-5668 | -
_RXN1G_853_Rher | a cis,cis-delta11,29-3-oxo-C48:2-[acp] + Nicotinamide adenine dinucleotide phosphate - reduced + PROTON cy <=> a cis,cis-delta 11,29-3-hydroxy C48:2-[acyl-carrier-protein] + Nicotinamide adenine dinucleotide phosphate | cytosol | - | G185E-5667 | -
_RXN1G_884_Rher | a cis,cis-delta 11,29-3-hydroxy C48:2-[acyl-carrier-protein] <=> a trans-delta2-cis,cis-delta11,29-C48:3-[acp] + H2O | cytosol | - | G185E-4779 or G185E-4778 | -
_RXN1G_686_Rher | a trans-delta2-cis,cis-delta9,27-C46:3-[acp] + Nicotinamide adenine dinucleotide - reduced + PROTON cy <=> a cis,cis-delta9,27-C46:2-[acp] + Nicotinamide adenine dinucleotide | cytosol | - | G185E-5668 | -
_RXN1G_613_Rher | a cis,cis-delta9,27-3-oxo-C46:2-[acp] + Nicotinamide adenine dinucleotide phosphate - reduced + PROTON cy <=> a cis,cis-delta9,27-3-hydroxyC46:2-[acp] + Nicotinamide adenine dinucleotide phosphate | cytosol | - | G185E-5667 | -
_RXN1G_645_Rher | a cis,cis-delta9,27-3-hydroxyC46:2-[acp] <=> a trans-delta2-cis,cis-delta9,27-C46:3-[acp] + H2O | cytosol | - | G185E-4779 or G185E-4778 | -
_RXN1G_468_Rher | a trans-delta2-cis,cis-delta7,25-C44:3-[acp] + Nicotinamide adenine dinucleotide - reduced + PROTON cy <=> a cis,cis-delta7,25-C44:2-[acp] + Nicotinamide adenine dinucleotide | cytosol | - | G185E-5668 | -
_RXN1G_384_Rher | a cis,cis-delta7,25-3-oxo-C44:2-[acp] + Nicotinamide adenine dinucleotide phosphate - reduced + PROTON cy <=> a cis,cis-delta7,25-3-hydroxyC44:2-[acp] + Nicotinamide adenine dinucleotide phosphate | cytosol | - | G185E-5667 | -
_RXN1G_425_Rher | a cis,cis-delta7,25-3-hydroxyC44:2-[acp] <=> a trans-delta2-cis,cis-delta7,25-C44:3-[acp] + H2O | cytosol | - | G185E-4778 or G185E-4777 | -
_RXN1G_248_Rher | a trans-delta2-cis,cis-delta5,23-C42:3-[acp] + Nicotinamide adenine dinucleotide - reduced + PROTON cy <=> a cis,cis-delta5,23-C42:2-[acp] + Nicotinamide adenine dinucleotide | cytosol | - | G185E-5668 | -
_RXN1G_182_Rher | a cis,cis-delta5,23-3-oxo-C42:2-[acp] + Nicotinamide adenine dinucleotide phosphate - reduced + PROTON cy <=> a cis,cis-delta5,23-3-hydroxyC42:2-[acp] + Nicotinamide adenine dinucleotide phosphate | cytosol | - | G185E-5667 | -
_RXN1G_214_Rher | a cis,cis-delta5,23-3-hydroxyC42:2-[acp] <=> a trans-delta2-cis,cis-delta5,23-C42:3-[acp] + H2O | cytosol | - | G185E-4778 or G185E-4777 | -
_RXN1G_1057_Rher | a trans-delta2-cis,cis-delta19,31-C50:3-[acp] + Nicotinamide adenine dinucleotide - reduced + PROTON cy <=> a cis,cis-delta19,31-C50:2-[acp] + Nicotinamide adenine dinucleotide | cytosol | - | G185E-5668 | -
_RXN1G_951_Rher | a cis,cis-delta19,31-3-oxo-C50:2-[acp] + Nicotinamide adenine dinucleotide phosphate - reduced + PROTON cy <=> a cis,cis-delta19,31-3-hydroxyC50:2-[acp] + Nicotinamide adenine dinucleotide phosphate | cytosol | - | G185E-5667 | -
_RXN1G_1004_Rher | a cis,cis-delta19,31-3-hydroxyC50:2-[acp] <=> a trans-delta2-cis,cis-delta19,31-C50:3-[acp] + H2O | cytosol | - | G185E-4779 or G185E-4778 | -
_RXN1G_820_Rher | a trans-delta2-cis,cis-delta17,29-C48:3-[acp] + Nicotinamide adenine dinucleotide - reduced + PROTON cy <=> a cis,cis-delta17,29-C48:2-[acp] + Nicotinamide adenine dinucleotide | cytosol | - | G185E-5668 | -
_RXN1G_717_Rher | a cis,cis-delta17,29-3-oxo-C48:2-[acp] + Nicotinamide adenine dinucleotide phosphate - reduced + PROTON cy <=> a cis,cis-delta 17,29-3-hydroxy C48:2-[acyl-carrier-protein] + Nicotinamide adenine dinucleotide phosphate | cytosol | - | G185E-5667 | -
_RXN1G_760_Rher | a cis,cis-delta 17,29-3-hydroxy C48:2-[acyl-carrier-protein] <=> a trans-delta2-cis,cis-delta17,29-C48:3-[acp] + H2O | cytosol | - | G185E-4779 or G185E-4778 | -
_RXN1G_607_Rher | a trans-delta2-cis,cis-delta15,27-C46:3-[acp] + Nicotinamide adenine dinucleotide - reduced + PROTON cy <=> a cis,cis-delta15,27-C46:2-[acp] + Nicotinamide adenine dinucleotide | cytosol | - | G185E-5668 | -
_RXN1G_481_Rher | a cis,cis-delta15,27-3-oxo-C46:2-[acp] + Nicotinamide adenine dinucleotide phosphate - reduced + PROTON cy <=> a cis,cis-delta15,27-3-hydroxyC46:2-[acp] + Nicotinamide adenine dinucleotide phosphate | cytosol | - | G185E-5667 | -
_RXN1G_554_Rher | a cis,cis-delta15,27-3-hydroxyC46:2-[acp] <=> a trans-delta2-cis,cis-delta15,27-C46:3-[acp] + H2O | cytosol | - | G185E-4779 or G185E-4778 | -
_RXN1G_337_Rher | a trans-delta2-cis,cis-delta13,25-C44:3-[acp] + Nicotinamide adenine dinucleotide - reduced + PROTON cy <=> a cis,cis-delta13,25-C44:2-[acp] + Nicotinamide adenine dinucleotide | cytosol | - | G185E-5668 | -
_RXN1G_203_Rher | a cis,cis-delta13,25-3-oxo-C44:2-[acp] + Nicotinamide adenine dinucleotide phosphate - reduced + PROTON cy <=> a cis,cis 13,25-3-hydroxy C44:2-[acyl-carrier-protein] + Nicotinamide adenine dinucleotide phosphate | cytosol | - | G185E-5667 | -
_RXN1G_294_Rher | a cis,cis 13,25-3-hydroxy C44:2-[acyl-carrier-protein] <=> a trans-delta2-cis,cis-delta13,25-C44:3-[acp] + H2O | cytosol | - | G185E-4778 or G185E-4777 | -
_RXN1G_196_Rher | a trans-delta2-cis,cis-delta11,23-C42:3-[acp] + Nicotinamide adenine dinucleotide - reduced + PROTON cy <=> a cis,cis-delta11,23-C42:2-[acp] + Nicotinamide adenine dinucleotide | cytosol | - | G185E-5668 | -
_RXN1G_637_Rher | a cis,cis-delta11,23-3-oxo-C42:2-[acp] + Nicotinamide adenine dinucleotide phosphate - reduced + PROTON cy <=> a cis,cis-delta 11,23-3-hydroxy C42:2-[acyl-carrier-protein] + Nicotinamide adenine dinucleotide phosphate | cytosol | - | G185E-5667 | -
_RXN1G_127_Rher | a cis,cis-delta 11,23-3-hydroxy C42:2-[acyl-carrier-protein] <=> a trans-delta2-cis,cis-delta11,23-C42:3-[acp] + H2O | cytosol | - | G185E-4778 or G185E-4777 | -
_RXN1G_509_Rher | a trans-delta2-cis,cis-9,21-C40:3-[acp] + Nicotinamide adenine dinucleotide - reduced + PROTON cy <=> a cis,cis-delta9,21-C40:2-[acp] + Nicotinamide adenine dinucleotide | cytosol | - | G185E-5668 | -
_RXN1G_252_Rher | a cis,cis-delta9,21-3-oxo-C40:2-[acp] + Nicotinamide adenine dinucleotide phosphate - reduced + PROTON cy <=> a cis,cis-delta 9,21-3-hydroxy C40:2-[acyl-carrier-protein] + Nicotinamide adenine dinucleotide phosphate | cytosol | - | G185E-5667 | -
_RXN1G_309_Rher | a cis,cis-delta 9,21-3-hydroxy C40:2-[acyl-carrier-protein] <=> a trans-delta2-cis,cis-9,21-C40:3-[acp] + H2O | cytosol | - | G185E-4778 or G185E-4777 | -
_RXN1G_339_Rher | a trans-delta2-cis-cis-delta7-19-C38:3-[acp] + Nicotinamide adenine dinucleotide - reduced + PROTON cy <=> a cis,cis-delta7,19-C38:2-[acp] + Nicotinamide adenine dinucleotide | cytosol | - | G185E-5668 | -
_RXN1G_262_Rher | a cis,cis-delta7,19-3-oxo-C38:2-[acp] + Nicotinamide adenine dinucleotide phosphate - reduced + PROTON cy <=> a cis,cis-delta7,19-3-hydroxyC38:2-[acp] + Nicotinamide adenine dinucleotide phosphate | cytosol | - | G185E-5667 | -
_RXN1G_308_Rher | a cis,cis-delta7,19-3-hydroxyC38:2-[acp] <=> a trans-delta2-cis-cis-delta7-19-C38:3-[acp] + H2O | cytosol | - | G185E-4778 or G185E-4777 | -
_RXN1G_193_Rher | a trans-delta2-cis,cis-5,17-C36:3-[acp] + Nicotinamide adenine dinucleotide - reduced + PROTON cy <=> a cis,cis-delta5,17-C36:2-[acp] + Nicotinamide adenine dinucleotide | cytosol | - | G185E-5668 | -
_RXN1G_408_Rher | a cis,cis-delta5,17-3-oxo-C36:2-[acp] + Nicotinamide adenine dinucleotide phosphate - reduced + PROTON cy <=> a cis,cis-delta5,17-3-hydroxyC36:2[acp] + Nicotinamide adenine dinucleotide phosphate | cytosol | - | G185E-5667 | -
_RXN1G_464_Rher | a cis,cis-delta5,17-3-hydroxyC36:2[acp] <=> a trans-delta2-cis,cis-5,17-C36:3-[acp] + H2O | cytosol | - | G185E-4778 or G185E-4777 | -
_RXN1G_287_Rher | a cis-delta21-3-oxo-C40:1-[acp] + Nicotinamide adenine dinucleotide phosphate - reduced + PROTON cy <=> a cis-delta21-3-hydroxyC40:1-[acp] + Nicotinamide adenine dinucleotide phosphate | cytosol | - | G185E-5667 | -
_RXN1G_355_Rher | a cis-delta21-3-hydroxyC40:1-[acp] <=> a trans-delta2-cis-delta21-C40:2-[acp] + H2O | cytosol | - | G185E-4778 or G185E-4777 | -
_RXN1G_53_Rher | a trans-delta2-cis-delta21-C40:2-[acp] <=> a cis,cis-delta3,21-C40:2-[acp] | cytosol | - | G185E-5309 or G185E-5308 | -
_RXN1G_1130_Rher | a trans-delta2-cis-delta19-C38:2-[acp] + Nicotinamide adenine dinucleotide - reduced + PROTON cy <=> a cis-delta19-C38:1-[acp] + Nicotinamide adenine dinucleotide | cytosol | - | G185E-5668 | -
_RXN1G_1053_Rher | a cis-delta19-3-oxo-C38:1-[acp] + Nicotinamide adenine dinucleotide phosphate - reduced + PROTON cy <=> a cis-delta19-3-hydroxyC38:1-[acp] + Nicotinamide adenine dinucleotide phosphate | cytosol | - | G185E-5667 | -
_RXN1G_1084_Rher | a cis-delta19-3-hydroxyC38:1-[acp] <=> a trans-delta2-cis-delta19-C38:2-[acp] + H2O | cytosol | - | G185E-4778 or G185E-4777 | -
_RXN1G_962_Rher | a trans-delta2-cis-delta17-C36:2-[acp] + Nicotinamide adenine dinucleotide - reduced + PROTON cy => a cis-delta17-C36:1-[acp] + Nicotinamide adenine dinucleotide | cytosol | - | G185E-5668 | -
_RXN1G_881_Rher | a cis-delta17-3-oxo-C36:1-[acp] + Nicotinamide adenine dinucleotide phosphate - reduced + PROTON cy <=> a cis-delta17-3-hydroxyC36:1-[acp] + Nicotinamide adenine dinucleotide phosphate | cytosol | - | G185E-5667 | -
_RXN1G_912_Rher | a cis-delta17-3-hydroxyC36:1-[acp] <=> a trans-delta2-cis-delta17-C36:2-[acp] + H2O | cytosol | - | G185E-4778 or G185E-4777 | -
_RXN1G_396_Rher | a trans-delta2-cis-delta15-C34:2-[acp] + Nicotinamide adenine dinucleotide - reduced + PROTON cy <=> a cis-delta15-C34:1-[acp] + Nicotinamide adenine dinucleotide | cytosol | - | G185E-5668 | -
_RXN1G_358_Rher | a cis-delta15-3-oxo-C34:1-[acp] + Nicotinamide adenine dinucleotide phosphate - reduced + PROTON cy <=> a cis-delta15-3-hydroxyC34:1-[acp] + Nicotinamide adenine dinucleotide phosphate | cytosol | - | G185E-5667 | -
_RXN1G_377_Rher | a cis-delta15-3-hydroxyC34:1-[acp] <=> a trans-delta2-cis-delta15-C34:2-[acp] + H2O | cytosol | - | G185E-4778 or G185E-4777 | -
_RXN1G_674_Rher | a trans-delta2-cis-delta15-C34:2-[acp] <=> a cis,cis-delta3,15-C34:2-[acp] | cytosol | - | G185E-5308 or G185E-5309 | -
_RXN1G_299_Rher | a trans-delta2-cis-delta13-C32:2-[acp] + Nicotinamide adenine dinucleotide - reduced + PROTON cy <=> a cis-delta13-C32:1-[acp] + Nicotinamide adenine dinucleotide | cytosol | - | G185E-5668 | -
_RXN1G_260_Rher | a cis-delta13-3-oxo-C32:1-[acp] + Nicotinamide adenine dinucleotide phosphate - reduced + PROTON cy <=> a cis-delta13-3-hydroxyC32:1-[acp] + Nicotinamide adenine dinucleotide phosphate | cytosol | - | G185E-5667 | -
_RXN1G_279_Rher | a cis-delta13-3-hydroxyC32:1-[acp] <=> a trans-delta2-cis-delta13-C32:2-[acp] + H2O | cytosol | - | G185E-4778 or G185E-4777 | -
_RXN1G_210_Rher | a trans-delta2-cis-delta11-C30:2-[acp] + Nicotinamide adenine dinucleotide - reduced + PROTON cy <=> a cis-delta11-C30:1-[acp] + Nicotinamide adenine dinucleotide | cytosol | - | G185E-5668 | -
_RXN1G_163_Rher | a cis-delta11-3-oxo-C30:1-[acp] + Nicotinamide adenine dinucleotide phosphate - reduced + PROTON cy <=> a cis-delta11-3-hydroxyC30:1-[acp] + Nicotinamide adenine dinucleotide phosphate | cytosol | - | G185E-5667 | -
_RXN1G_188_Rher | a cis-delta11-3-hydroxyC30:1-[acp] <=> a trans-delta2-cis-delta11-C30:2-[acp] + H2O | cytosol | - | G185E-4778 or G185E-4777 | -
_UDP_N_ACETYLGLUCOSAMINE_4_EPIMERASE_RXN_Rher | UDP-N-acetyl-D-glucosamine <=> LFTYTUAZOPRMMI-NESSUJCYSA-L | cytosol | - | BSU38860 or G-10027 or G-10028 or HS04117 or G-10034 or G-44735 or G185E-7913 | -
_RXN_13252_Rher | UDP-N-acetyl-D-glucosamine => UDP-2-acetamido-2,6-dideoxy-alpha-D-xylo-hex-4-ulose + H2O | cytosol | - | G-15102 or G-15121 or G-17659 or G-54972 | -
_RXN_14769_Rher | UDP-2-acetamido-2,6-dideoxy-alpha-D-xylo-hex-4-ulose + Nicotinamide adenine dinucleotide - reduced + PROTON cy <=> CPD-15648 + Nicotinamide adenine dinucleotide | cytosol | - | G-17661 | -
_RXN_14767_Rher | UDP-2-acetamido-2,6-dideoxy-alpha-D-xylo-hex-4-ulose + Nicotinamide adenine dinucleotide - reduced + PROTON cy <=> CPD-15647 + Nicotinamide adenine dinucleotide | cytosol | - | G-17660 or G-27203 | -
_RXN_9998_Rher | UDP-N-acetyl-D-glucosamine => UDP-2-acetamido-2,6-dideoxy-beta-L-arabino-hex-4-ulose + H2O | cytosol | - | HP0840 or G-17655 or G-17668 or G-44216 | -
_RXN_14759_Rher | UDP-2-acetamido-2,6-dideoxy-beta-L-arabino-hex-4-ulose <=> UDP-2-acetamido-2,6-dideoxy-beta-L-lyxo-hex-4-ulose | cytosol | - | G-17656 or G-17663 | -
_RXN_14763_Rher | UDP-2-acetamido-2,6-dideoxy-beta-L-lyxo-hex-4-ulose + Nicotinamide adenine dinucleotide - reduced + PROTON cy <=> CPD-15645 + Nicotinamide adenine dinucleotide | cytosol | - | G-17663 | -
_RXN_14764_Rher | CPD-15645 <=> CPD-15646 | cytosol | - | G-17662 | -
_RXN_14760_Rher | UDP-2-acetamido-2,6-dideoxy-beta-L-lyxo-hex-4-ulose + Nicotinamide adenine dinucleotide - reduced + PROTON cy <=> INJACODUUNZJCO-GOGQOHCTSA-L + Nicotinamide adenine dinucleotide | cytosol | - | G-17656 | -
_RXN_14761_Rher | INJACODUUNZJCO-GOGQOHCTSA-L <=> INJACODUUNZJCO-NAGKVERXSA-L | cytosol | - | G-17657 | -
_231180_RXN_Rher | Acetyl-CoA + Malonyl-[acyl-carrier protein] + PROTON cy <=> an acetoacetyl-[acp] + Coenzyme A + CO2 | cytosol | - | G-8322 or G185E-6762 or G-15300 or EG10277 | -
_RXN_9514_Rher | an acetoacetyl-[acp] + Nicotinamide adenine dinucleotide phosphate - reduced + PROTON cy <=> (R)-3-Hydroxybutanoyl-[acyl-carrier protein] + Nicotinamide adenine dinucleotide phosphate | cytosol | - | AT1G24360 or G185E-6762 or HS03575 or HS07256 or EG11318 | -
_4_2_1_58_RXN_Rher | (R)-3-Hydroxybutanoyl-[acyl-carrier protein] <=> H2O + trans-but-2-enoyl-[acp] | cytosol | - | G185E-6762 or G66-33210 or EG11284 | -
_RXN_9657_Rher | trans-but-2-enoyl-[acp] + Nicotinamide adenine dinucleotide - reduced + PROTON cy <=> Butyryl-ACP (n-C4:0ACP) + Nicotinamide adenine dinucleotide | cytosol | - | G-10792 or G185E-6762 or G-15301 or G-15302 or EG11528 | -